One subsystem of AGORA2 Escherichia coli B088, a genome-scale metabolic model of Escherichia coli B088, version 2.01: 1156 reactions (part 4 of 6).

- ATP [cytosol] + Glycyl-L-asparagine [periplasm] + H2O [cytosol] -> ADP [cytosol] + Glycyl-L-asparagine [cytosol] + H+ [cytosol] + phosphate [cytosol]. Glycyl-L-asparagine transport via ABC system, periplasmatic, no gene assigned.
- Glycyl-L-aspartate [extracellular space] <-> Glycyl-L-aspartate [periplasm]. Glycyl-L-aspartate diffusion extracellular to periplasm, no gene assigned.
- ATP [cytosol] + Glycyl-L-aspartate [periplasm] + H2O [cytosol] -> ADP [cytosol] + Glycyl-L-aspartate [cytosol] + H+ [cytosol] + phosphate [cytosol]. Glycyl-L-aspartate transport via ABC system, periplasmatic, no gene assigned.
- glycine betaine [extracellular space] <-> glycine betaine [periplasm]. glycine betaine diffusion extracellular to periplasm, no gene assigned.
- ATP [cytosol] + glycine betaine [periplasm] + H2O [cytosol] -> ADP [cytosol] + glycine betaine [cytosol] + H+ [cytosol] + phosphate [cytosol]. Glycine betaine transport via ABC system, periplasmatic, no gene assigned.
- glycine betaine [periplasm] + H+ [periplasm] <-> glycine betaine [cytosol] + H+ [cytosol]. Glycine betaine transport via proton symport, reversible, periplasmatic, no gene assigned.
- Glycerol 3-phosphate [extracellular space] <-> Glycerol 3-phosphate [periplasm]. Glycerol 3-phosphate diffusion extracellular to periplasm, no gene assigned.
- ATP [cytosol] + Glycerol 3-phosphate [periplasm] + H2O [cytosol] -> ADP [cytosol] + Glycerol 3-phosphate [cytosol] + H+ [cytosol] + phosphate [cytosol]. sn-Glycerol 3-phosphate transport via ABC system, periplasmatic (EC 3.6.3.20), no gene assigned.
- Glycerol 3-phosphate [periplasm] + H+ [periplasm] -> Glycerol 3-phosphate [cytosol] + H+ [cytosol]. glycerol-3-phosphate transport in via proton symport irreversible, periplasmatic, no gene assigned.
- glycolate [extracellular space] <-> glycolate [periplasm]. glycolate diffusion extracellular to periplasm, no gene assigned.
- glycolate [periplasm] + H+ [periplasm] <-> glycolate [cytosol] + H+ [cytosol]. glycolate transport via proton symport, reversible, periplasmatic, no gene assigned.
- Gly-Cys [extracellular space] <-> Gly-Cys [periplasm]. Gly-Cys diffusion extracellular to periplasm, no gene assigned.
- ATP [cytosol] + Gly-Cys [periplasm] + H2O [cytosol] -> ADP [cytosol] + Gly-Cys [cytosol] + H+ [cytosol] + phosphate [cytosol]. Gly-Cys ABC transporter, periplasmatic, no gene assigned.
- Glycerol [extracellular space] <-> Glycerol [periplasm]. Glycerol diffusion extracellular to periplasm, no gene assigned.
- Glycerol [cytosol] <-> Glycerol [periplasm]. Glycerol Transport via Channel, periplasmatic, no gene assigned.
- Glycyl-L-glutamine [extracellular space] <-> Glycyl-L-glutamine [periplasm]. Glycyl-L-glutamine diffusion extracellular to periplasm, no gene assigned.
- ATP [cytosol] + Glycyl-L-glutamine [periplasm] + H2O [cytosol] -> ADP [cytosol] + Glycyl-L-glutamine [cytosol] + H+ [cytosol] + phosphate [cytosol]. Glycyl-L-glutamine transport via ABC system, periplasmatic, no gene assigned.
- Glycyl-L-glutamate [extracellular space] <-> Glycyl-L-glutamate [periplasm]. Glycyl-L-glutamate diffusion extracellular to periplasm, no gene assigned.
- ATP [cytosol] + Glycyl-L-glutamate [periplasm] + H2O [cytosol] -> ADP [cytosol] + Glycyl-L-glutamate [cytosol] + H+ [cytosol] + phosphate [cytosol]. Glycyl-L-glutamate transport via ABC system, periplasmatic, no gene assigned.
- Glycylleucine [extracellular space] <-> Glycylleucine [periplasm]. Glycylleucine diffusion extracellular to periplasm, no gene assigned.
- Glycylleucine [periplasm] + H+ [periplasm] -> Glycylleucine [cytosol] + H+ [cytosol]. Transport of Glycylleucine by the Apical Pept1 Amino Acid Transporters, periplasmatic, no gene assigned.
- Glycyl-L-methionine [extracellular space] <-> Glycyl-L-methionine [periplasm]. Glycyl-L-methionine diffusion extracellular to periplasm, no gene assigned.
- ATP [cytosol] + Glycyl-L-methionine [periplasm] + H2O [cytosol] -> ADP [cytosol] + Glycyl-L-methionine [cytosol] + H+ [cytosol] + phosphate [cytosol]. Glycyl-L-methionine transport via ABC system, periplasmatic, no gene assigned.
- Glycylphenylalanine [extracellular space] <-> Glycylphenylalanine [periplasm]. Glycylphenylalanine diffusion extracellular to periplasm, no gene assigned.
- ATP [cytosol] + Glycylphenylalanine [periplasm] + H2O [cytosol] -> ADP [cytosol] + Glycylphenylalanine [cytosol] + H+ [cytosol] + phosphate [cytosol]. Glycyl-L-phenylalanine transport via ABC system, periplasmatic, no gene assigned.
- Glycylproline [extracellular space] <-> Glycylproline [periplasm]. Glycylproline diffusion extracellular to periplasm, no gene assigned.
- ATP [cytosol] + Glycylproline [periplasm] + H2O [cytosol] -> ADP [cytosol] + Glycylproline [cytosol] + H+ [cytosol] + phosphate [cytosol]. Glycyl-L-proline transport via ABC system, periplasmatic, no gene assigned.
- Glycyl-L-tyrosine [extracellular space] <-> Glycyl-L-tyrosine [periplasm]. Glycyl-L-tyrosine diffusion extracellular to periplasm, no gene assigned.
- ATP [cytosol] + Glycyl-L-tyrosine [periplasm] + H2O [cytosol] -> ADP [cytosol] + Glycyl-L-tyrosine [cytosol] + H+ [cytosol] + phosphate [cytosol]. Glycyl-L-tyrosine transport via ABC system, periplasmatic, no gene assigned.
- Glycine [extracellular space] <-> Glycine [periplasm]. Glycine diffusion extracellular to periplasm, no gene assigned.
- Glycine [periplasm] + H+ [periplasm] <-> Glycine [cytosol] + H+ [cytosol]. Glycine Reversible Transport via Proton Symport, periplasmatic, no gene assigned.
- Gemfibrozil 1-O-Beta-Glucuronide [extracellular space] <-> Gemfibrozil 1-O-Beta-Glucuronide [periplasm]. Gemfibrozil 1-O-Beta-Glucuronide diffusion extracellular to periplasm, no gene assigned.
- Gemfibrozil 1-O-Beta-Glucuronide [periplasm] + H+ [periplasm] -> Gemfibrozil 1-O-Beta-Glucuronide [cytosol] + H+ [cytosol]. Glucuronate transport in via proton symport Gemfibrozil 1-O-Beta-Glucuronide, periplasmatic, no gene assigned.
- M3 Glucuronide [extracellular space] <-> M3 Glucuronide [periplasm]. M3 Glucuronide diffusion extracellular to periplasm, no gene assigned.
- M3 Glucuronide [periplasm] + H+ [periplasm] -> M3 Glucuronide [cytosol] + H+ [cytosol]. Glucuronate transport in via proton symport M3 Glucuronide, periplasmatic, no gene assigned.
- Gemfibrozil M3 (Benzoic Acid Metabolite) [cytosol] -> Gemfibrozil M3 (Benzoic Acid Metabolite) [periplasm]. beta-glucuronidase reaction product export Gemfibrozil M3 (Benzoic Acid Metabolite), periplasmatic, no gene assigned.
- Gemfibrozil M3 (Benzoic Acid Metabolite) [extracellular space] <-> Gemfibrozil M3 (Benzoic Acid Metabolite) [periplasm]. Gemfibrozil M3 (Benzoic Acid Metabolite) diffusion extracellular to periplasm, no gene assigned.
- M2 Glucuronide [extracellular space] <-> M2 Glucuronide [periplasm]. M2 Glucuronide diffusion extracellular to periplasm, no gene assigned.
- M2 Glucuronide [periplasm] + H+ [periplasm] -> M2 Glucuronide [cytosol] + H+ [cytosol]. Glucuronate transport in via proton symport M2 Glucuronide, periplasmatic, no gene assigned.
- Gemfibrozil M2 (Benzyl Alcohol Metabolite) [cytosol] -> Gemfibrozil M2 (Benzyl Alcohol Metabolite) [periplasm]. beta-glucuronidase reaction product export Gemfibrozil M2 (Benzyl Alcohol Metabolite), periplasmatic, no gene assigned.
- Gemfibrozil M2 (Benzyl Alcohol Metabolite) [extracellular space] <-> Gemfibrozil M2 (Benzyl Alcohol Metabolite) [periplasm]. Gemfibrozil M2 (Benzyl Alcohol Metabolite) diffusion extracellular to periplasm, no gene assigned.
- M1 Glucuronide [extracellular space] <-> M1 Glucuronide [periplasm]. M1 Glucuronide diffusion extracellular to periplasm, no gene assigned.
- M1 Glucuronide [periplasm] + H+ [periplasm] -> M1 Glucuronide [cytosol] + H+ [cytosol]. Glucuronate transport in via proton symport M1 Glucuronide, periplasmatic, no gene assigned.
- Gemfibrozil M1 (4-Ring Hydroxylated Metabolite) [cytosol] -> Gemfibrozil M1 (4-Ring Hydroxylated Metabolite) [periplasm]. beta-glucuronidase reaction product export Gemfibrozil M1 (4-Ring Hydroxylated Metabolite), periplasmatic, no gene assigned.
- Gemfibrozil M1 (4-Ring Hydroxylated Metabolite) [extracellular space] <-> Gemfibrozil M1 (4-Ring Hydroxylated Metabolite) [periplasm]. Gemfibrozil M1 (4-Ring Hydroxylated Metabolite) diffusion extracellular to periplasm, no gene assigned.
- Gemfibrozil [cytosol] -> Gemfibrozil [periplasm]. beta-glucuronidase reaction product export Gemfibrozil, periplasmatic, no gene assigned.
- Gemfibrozil [extracellular space] <-> Gemfibrozil [periplasm]. Gemfibrozil diffusion extracellular to periplasm, no gene assigned.
- Guanosine [extracellular space] <-> Guanosine [periplasm]. Guanosine diffusion extracellular to periplasm, no gene assigned.
- Guanosine [periplasm] + H+ [periplasm] <-> Guanosine [cytosol] + H+ [cytosol]. Guanosine Transport in via Proton Symport Reversible, periplasmatic, no gene assigned.
- glucuronide-thiomethyl-acetaminophen conjugate [extracellular space] <-> glucuronide-thiomethyl-acetaminophen conjugate [periplasm]. glucuronide-thiomethyl-acetaminophen conjugate diffusion extracellular to periplasm, no gene assigned.
- glucuronide-thiomethyl-acetaminophen conjugate [periplasm] + H+ [periplasm] -> glucuronide-thiomethyl-acetaminophen conjugate [cytosol] + H+ [cytosol]. Glucuronate transport in via proton symport glucuronide-thiomethyl-acetaminophen conjugate, periplasmatic, no gene assigned.
- H2O [extracellular space] <-> H2O [periplasm]. Water diffusion extracellular to periplasm, no gene assigned.
- H2O [periplasm] <-> H2O [cytosol]. H2O Transport via Diffusion, periplasmatic, no gene assigned.
- Hydrogen [cytosol] <-> Hydrogen [periplasm]. hydrogen transport, periplasmatic, no gene assigned.
- Hydrogen [extracellular space] <-> Hydrogen [periplasm]. Hydrogen diffusion extracellular to periplasm, no gene assigned.
- Hexadecanoate (n-C16:0) [extracellular space] <-> Hexadecanoate (n-C16:0) [periplasm]. Hexadecanoate (n-C16:0) diffusion extracellular to periplasm, no gene assigned.
- H+ [periplasm] + Hexadecanoate (n-C16:0) [periplasm] -> H+ [cytosol] + Hexadecanoate (n-C16:0) [cytosol]. Hexadecanoate transport via proton symport, periplasmatic, no gene assigned.
- hexanesulfonate [extracellular space] <-> hexanesulfonate [periplasm]. hexanesulfonate diffusion extracellular to periplasm, no gene assigned.
- ATP [cytosol] + H2O [cytosol] + hexanesulfonate [periplasm] -> ADP [cytosol] + H+ [cytosol] + hexanesulfonate [cytosol] + phosphate [cytosol]. hexanesulfonate transport via ABC system, periplasmatic, no gene assigned.
- ATP [cytosol] + H2O [cytosol] + Hg2+ [cytosol] -> ADP [cytosol] + H+ [cytosol] + Hg2+ [periplasm] + phosphate [cytosol]. Mercury (Hg+2) ABC transporter, periplasmatic, no gene assigned.
- Hg2+ [extracellular space] <-> Hg2+ [periplasm]. Hg2+ diffusion extracellular to periplasm, no gene assigned.
- L-histidine [extracellular space] <-> L-histidine [periplasm]. L-histidine diffusion extracellular to periplasm, no gene assigned.
- L-histidine [cytosol] <-> L-histidine [periplasm]. Transport of L-Histidine by Y+ Transporter, periplasmatic, no gene assigned.
- ATP [cytosol] + H2O [cytosol] + L-histidine [periplasm] -> ADP [cytosol] + H+ [cytosol] + L-histidine [cytosol] + phosphate [cytosol]. L-histidine transport via ABC system, periplasmatic (EC 3.6.3.21), no gene assigned.
- H+ [periplasm] + L-histidine [periplasm] -> H+ [cytosol] + L-histidine [cytosol]. L histidine transport in via proton symport, periplasmatic, no gene assigned.
- Hesperetin 3,7-Diglucuronide [extracellular space] <-> Hesperetin 3,7-Diglucuronide [periplasm]. Hesperetin 3,7-Diglucuronide diffusion extracellular to periplasm, no gene assigned.
- H+ [periplasm] + Hesperetin 3,7-Diglucuronide [periplasm] -> H+ [cytosol] + Hesperetin 3,7-Diglucuronide [cytosol]. Glucuronate transport in via proton symport Hesperetin 3 7-Diglucuronide, periplasmatic, no gene assigned.
- Hesperetin 3-O-Glucuronide 7-Sulfate [extracellular space] <-> Hesperetin 3-O-Glucuronide 7-Sulfate [periplasm]. Hesperetin 3-O-Glucuronide 7-Sulfate diffusion extracellular to periplasm, no gene assigned.
- H+ [periplasm] + Hesperetin 3-O-Glucuronide 7-Sulfate [periplasm] -> H+ [cytosol] + Hesperetin 3-O-Glucuronide 7-Sulfate [cytosol]. Glucuronate transport in via proton symport Hesperetin 3-O-Glucuronide 7-Sulfate, periplasmatic, no gene assigned.
- Hesperetin 3-O-Glucuronide (Aglycone Of Hesperidin) [extracellular space] <-> Hesperetin 3-O-Glucuronide (Aglycone Of Hesperidin) [periplasm]. Hesperetin 3-O-Glucuronide (Aglycone Of Hesperidin) diffusion extracellular to periplasm, no gene assigned.
- H+ [periplasm] + Hesperetin 3-O-Glucuronide (Aglycone Of Hesperidin) [periplasm] -> H+ [cytosol] + Hesperetin 3-O-Glucuronide (Aglycone Of Hesperidin) [cytosol]. Glucuronate transport in via proton symport Hesperetin 3-O-Glucuronide (Aglycone Of Hesperidin), periplasmatic, no gene assigned.
- Hesperetin 3-O-Glucuronide (Aglycone Of Hesperidin) [cytosol] -> Hesperetin 3-O-Glucuronide (Aglycone Of Hesperidin) [periplasm]. beta-glucuronidase reaction product export Hesperetin 3-O-Glucuronide (Aglycone Of Hesperidin), periplasmatic, no gene assigned.
- Hesperetin 3-O-Sulfate [cytosol] -> Hesperetin 3-O-Sulfate [periplasm]. beta-glucuronidase reaction product export Hesperetin 3-O-Sulfate, periplasmatic, no gene assigned.
- Hesperetin 3-O-Sulfate [extracellular space] <-> Hesperetin 3-O-Sulfate [periplasm]. Hesperetin 3-O-Sulfate diffusion extracellular to periplasm, no gene assigned.
- Hesperetin 7-O-Glucuronide 3-Sulfate [extracellular space] <-> Hesperetin 7-O-Glucuronide 3-Sulfate [periplasm]. Hesperetin 7-O-Glucuronide 3-Sulfate diffusion extracellular to periplasm, no gene assigned.
- H+ [periplasm] + Hesperetin 7-O-Glucuronide 3-Sulfate [periplasm] -> H+ [cytosol] + Hesperetin 7-O-Glucuronide 3-Sulfate [cytosol]. Glucuronate transport in via proton symport Hesperetin 7-O-Glucuronide 3-Sulfate, periplasmatic, no gene assigned.
- Hesperetin 7-O-Glucuronide (Aglycone Of Hesperidin) [extracellular space] <-> Hesperetin 7-O-Glucuronide (Aglycone Of Hesperidin) [periplasm]. Hesperetin 7-O-Glucuronide (Aglycone Of Hesperidin) diffusion extracellular to periplasm, no gene assigned.
- H+ [periplasm] + Hesperetin 7-O-Glucuronide (Aglycone Of Hesperidin) [periplasm] -> H+ [cytosol] + Hesperetin 7-O-Glucuronide (Aglycone Of Hesperidin) [cytosol]. Glucuronate transport in via proton symport Hesperetin 7-O-Glucuronide (Aglycone Of Hesperidin), periplasmatic, no gene assigned.
- Hesperetin 7-O-Glucuronide (Aglycone Of Hesperidin) [cytosol] -> Hesperetin 7-O-Glucuronide (Aglycone Of Hesperidin) [periplasm]. beta-glucuronidase reaction product export Hesperetin 7-O-Glucuronide (Aglycone Of Hesperidin), periplasmatic, no gene assigned.
- Hesperetin 7-O-Sulfate [cytosol] -> Hesperetin 7-O-Sulfate [periplasm]. beta-glucuronidase reaction product export Hesperetin 7-O-Sulfate, periplasmatic, no gene assigned.
- Hesperetin 7-O-Sulfate [extracellular space] <-> Hesperetin 7-O-Sulfate [periplasm]. Hesperetin 7-O-Sulfate diffusion extracellular to periplasm, no gene assigned.
- Hesperetin [cytosol] -> Hesperetin [periplasm]. beta-glucuronidase reaction product export Hesperetin, periplasmatic, no gene assigned.
- Hesperetin [extracellular space] <-> Hesperetin [periplasm]. Hesperetin diffusion extracellular to periplasm, no gene assigned.
- Hypoxanthine [extracellular space] <-> Hypoxanthine [periplasm]. Hypoxanthine diffusion extracellular to periplasm, no gene assigned.
- Hypoxanthine [periplasm] -> Hypoxanthine [cytosol]. Hypoxanthine transport irreversible, periplasmatic, no gene assigned.
- H+ [extracellular space] <-> H+ [periplasm]. proton diffusion extracellular to periplasm, no gene assigned.
- ibuprofen acyl glucuronide [extracellular space] <-> ibuprofen acyl glucuronide [periplasm]. ibuprofen acyl glucuronide diffusion extracellular to periplasm, no gene assigned.
- H+ [periplasm] + ibuprofen acyl glucuronide [periplasm] -> H+ [cytosol] + ibuprofen acyl glucuronide [cytosol]. Glucuronate transport in via proton symport ibuprofen acyl glucuronide, periplasmatic, no gene assigned.
- ibuprofen-S [cytosol] -> ibuprofen-S [periplasm]. beta-glucuronidase reaction product export ibuprofen-S, periplasmatic, no gene assigned.
- ibuprofen-S [extracellular space] <-> ibuprofen-S [periplasm]. ibuprofen-S diffusion extracellular to periplasm, no gene assigned.
- L-Idonate [extracellular space] <-> L-Idonate [periplasm]. L-Idonate diffusion extracellular to periplasm, no gene assigned.
- H+ [periplasm] + L-Idonate [periplasm] <-> H+ [cytosol] + L-Idonate [cytosol]. L-idonate transport via proton symport, reversible, periplasmatic (EC 3.6.3), no gene assigned.
- L-isoleucine [extracellular space] <-> L-isoleucine [periplasm]. L-isoleucine diffusion extracellular to periplasm, no gene assigned.
- ATP [cytosol] + H2O [cytosol] + L-isoleucine [periplasm] -> ADP [cytosol] + H+ [cytosol] + L-isoleucine [cytosol] + phosphate [cytosol]. L-isoleucine transport via ABC system, periplasmatic, no gene assigned.
- H+ [periplasm] + L-isoleucine [periplasm] <-> H+ [cytosol] + L-isoleucine [cytosol]. L-isoleucine reversible transport via proton symport, periplasmatic, no gene assigned.
- Indomethacin Glucuronide [extracellular space] <-> Indomethacin Glucuronide [periplasm]. Indomethacin Glucuronide diffusion extracellular to periplasm, no gene assigned.
- H+ [periplasm] + Indomethacin Glucuronide [periplasm] -> H+ [cytosol] + Indomethacin Glucuronide [cytosol]. Glucuronate transport in via proton symport Indomethacin Glucuronide, periplasmatic, no gene assigned.
- Indomethacin [cytosol] -> Indomethacin [periplasm]. beta-glucuronidase reaction product export Indomethacin, periplasmatic, no gene assigned.
- Indomethacin [extracellular space] <-> Indomethacin [periplasm]. Indomethacin diffusion extracellular to periplasm, no gene assigned.
- indole-3-acetate [extracellular space] <-> indole-3-acetate [periplasm]. indole-3-acetate diffusion extracellular to periplasm, no gene assigned.
- H+ [periplasm] + indole-3-acetate [periplasm] <-> H+ [cytosol] + indole-3-acetate [cytosol]. Indole-3-acetate transport in via proton symport reversible, periplasmatic, no gene assigned.
- Indole [extracellular space] <-> Indole [periplasm]. Indole diffusion extracellular to periplasm, no gene assigned.
- H+ [periplasm] + Indole [periplasm] <-> H+ [cytosol] + Indole [cytosol]. Indole transport via proton symport, reversible, periplasmatic, no gene assigned.
- Inosine [extracellular space] <-> Inosine [periplasm]. Inosine diffusion extracellular to periplasm, no gene assigned.
- H+ [periplasm] + Inosine [periplasm] <-> H+ [cytosol] + Inosine [cytosol]. Inosine Transport in via Proton Symport, Reversible, periplasmatic, no gene assigned.
- Indanyl Glucuronide M1 [extracellular space] <-> Indanyl Glucuronide M1 [periplasm]. Indanyl Glucuronide M1 diffusion extracellular to periplasm, no gene assigned.
- H+ [periplasm] + Indanyl Glucuronide M1 [periplasm] -> H+ [cytosol] + Indanyl Glucuronide M1 [cytosol]. Glucuronate transport in via proton symport Indanyl Glucuronide M1, periplasmatic, no gene assigned.
- Indinavir [cytosol] -> Indinavir [periplasm]. beta-glucuronidase reaction product export Indinavir, periplasmatic, no gene assigned.
- Indinavir [extracellular space] <-> Indinavir [periplasm]. Indinavir diffusion extracellular to periplasm, no gene assigned.
- Isethionic acid [extracellular space] <-> Isethionic acid [periplasm]. Isethionic acid diffusion extracellular to periplasm, no gene assigned.
- ATP [cytosol] + H2O [cytosol] + Isethionic acid [periplasm] -> ADP [cytosol] + H+ [cytosol] + Isethionic acid [cytosol] + phosphate [cytosol]. isethionate transport via ABC system, periplasmatic, no gene assigned.
- Isoniazid [extracellular space] <-> Isoniazid [periplasm]. Isoniazid diffusion extracellular to periplasm, no gene assigned.
- Isoniazid [periplasm] <-> Isoniazid [cytosol]. Isoniazid permease, periplasmatic, no gene assigned.
- Isosorbide 5-Mononitrate 2-Beta-D-Glucuronide [extracellular space] <-> Isosorbide 5-Mononitrate 2-Beta-D-Glucuronide [periplasm]. Isosorbide 5-Mononitrate 2-Beta-D-Glucuronide diffusion extracellular to periplasm, no gene assigned.
- H+ [periplasm] + Isosorbide 5-Mononitrate 2-Beta-D-Glucuronide [periplasm] -> H+ [cytosol] + Isosorbide 5-Mononitrate 2-Beta-D-Glucuronide [cytosol]. Glucuronate transport in via proton symport Isosorbide 5-Mononitrate 2-Beta-D-Glucuronide, periplasmatic, no gene assigned.
- Isosorbide 5-Mononitrate [cytosol] -> Isosorbide 5-Mononitrate [periplasm]. beta-glucuronidase reaction product export Isosorbide 5-Mononitrate, periplasmatic, no gene assigned.
- Isosorbide 5-Mononitrate [extracellular space] <-> Isosorbide 5-Mononitrate [periplasm]. Isosorbide 5-Mononitrate  diffusion extracellular to periplasm, no gene assigned.
- Ketoprofen Glucuronide [extracellular space] <-> Ketoprofen Glucuronide [periplasm]. Ketoprofen Glucuronide diffusion extracellular to periplasm, no gene assigned.
- H+ [periplasm] + Ketoprofen Glucuronide [periplasm] -> H+ [cytosol] + Ketoprofen Glucuronide [cytosol]. Glucuronate transport in via proton symport Ketoprofen Glucuronide, periplasmatic, no gene assigned.
- Ketoprofen (2-(3-Benzoylphenyl)Propionic Acid) [cytosol] -> Ketoprofen (2-(3-Benzoylphenyl)Propionic Acid) [periplasm]. beta-glucuronidase reaction product export Ketoprofen (2-(3-Benzoylphenyl)Propionic Acid), periplasmatic, no gene assigned.
- Ketoprofen (2-(3-Benzoylphenyl)Propionic Acid) [extracellular space] <-> Ketoprofen (2-(3-Benzoylphenyl)Propionic Acid) [periplasm]. Ketoprofen (2-(3-Benzoylphenyl)Propionic Acid) diffusion extracellular to periplasm, no gene assigned.
- potassium [extracellular space] <-> potassium [periplasm]. potassium diffusion extracellular to periplasm, no gene assigned.
- potassium [periplasm] <-> potassium [cytosol]. potassium transport via uniport reversible (facilitated diffusion), periplasmatic, no gene assigned.
- H+ [periplasm] + potassium [cytosol] -> H+ [cytosol] + potassium [periplasm]. potassium proton antiporter irreversible, periplasmatic, no gene assigned.
- Lactulose [extracellular space] <-> Lactulose [periplasm]. Lactulose diffusion extracellular to periplasm, no gene assigned.
- H+ [periplasm] + Lactulose [periplasm] <-> H+ [cytosol] + Lactulose [cytosol]. Lactulose transport via proton symport, periplasmatic, no gene assigned.
- D-lactate [extracellular space] <-> D-lactate [periplasm]. D-lactate diffusion extracellular to periplasm, no gene assigned.
- H+ [periplasm] + D-lactate [periplasm] <-> H+ [cytosol] + D-lactate [cytosol]. D-Lactate Transport via Proton Symport, periplasmatic, no gene assigned.
- L-lactate [extracellular space] <-> L-lactate [periplasm]. L-lactate diffusion extracellular to periplasm, no gene assigned.
- H+ [periplasm] + L-lactate [periplasm] <-> H+ [cytosol] + L-lactate [cytosol]. L-Lactate Reversible Transport via Proton Symport, periplasmatic, no gene assigned.
- Lactose [extracellular space] <-> Lactose [periplasm]. Lactose diffusion extracellular to periplasm, no gene assigned.
- ATP [cytosol] + H2O [cytosol] + Lactose [periplasm] -> ADP [cytosol] + H+ [cytosol] + Lactose [cytosol] + phosphate [cytosol]. lactose transport via ABC system (import), periplasmatic, no gene assigned.
- H+ [periplasm] + Lactose [periplasm] <-> H+ [cytosol] + Lactose [cytosol]. Lactose transport via proton symport, periplasmatic, no gene assigned.
- L-cysteate(1-) [extracellular space] <-> L-cysteate(1-) [periplasm]. L-cysteate(1-) diffusion extracellular to periplasm, no gene assigned.
- L-cysteate(1-) [periplasm] + ATP [cytosol] + H2O [cytosol] -> L-cysteate(1-) [cytosol] + ADP [cytosol] + H+ [cytosol] + phosphate [cytosol]. L-cysteate transport via ABC system, periplasmatic, no gene assigned.
- L-leucine [extracellular space] <-> L-leucine [periplasm]. L-leucine diffusion extracellular to periplasm, no gene assigned.
- ATP [cytosol] + H2O [cytosol] + L-leucine [periplasm] -> ADP [cytosol] + H+ [cytosol] + L-leucine [cytosol] + phosphate [cytosol]. L-leucine transport via ABC system, periplasmatic, no gene assigned.
- H+ [periplasm] + L-leucine [periplasm] <-> H+ [cytosol] + L-leucine [cytosol]. L-leucine reversible transport via proton symport, periplasmatic, no gene assigned.
- Losartan-E3174/ losartan-M6 [cytosol] -> Losartan-E3174/ losartan-M6 [periplasm]. beta-glucuronidase reaction product export Losartan-E3174/ losartan-M6, periplasmatic, no gene assigned.
- Losartan-E3174/ losartan-M6 [extracellular space] <-> Losartan-E3174/ losartan-M6 [periplasm]. Losartan-E3174/ losartan-M6 diffusion extracellular to periplasm, no gene assigned.
- Losartan-N1-glucuronide [extracellular space] <-> Losartan-N1-glucuronide [periplasm]. Losartan-N1-glucuronide diffusion extracellular to periplasm, no gene assigned.
- H+ [periplasm] + Losartan-N1-glucuronide [periplasm] -> H+ [cytosol] + Losartan-N1-glucuronide [cytosol]. Glucuronate transport in via proton symport Losartan-N1-glucuronide, periplasmatic, no gene assigned.
- Losartan-M4 (glucuronide derivative) [extracellular space] <-> Losartan-M4 (glucuronide derivative) [periplasm]. Losartan-M4 (glucuronide derivative) diffusion extracellular to periplasm, no gene assigned.
- H+ [periplasm] + Losartan-M4 (glucuronide derivative) [periplasm] -> H+ [cytosol] + Losartan-M4 (glucuronide derivative) [cytosol]. Glucuronate transport in via proton symport Losartan-M4 (glucuronide derivative), periplasmatic, no gene assigned.
- Losartan-N2-glucuronide / Losartan-M7 [extracellular space] <-> Losartan-N2-glucuronide / Losartan-M7 [periplasm]. Losartan-N2-glucuronide / Losartan-M7 diffusion extracellular to periplasm, no gene assigned.
- H+ [periplasm] + Losartan-N2-glucuronide / Losartan-M7 [periplasm] -> H+ [cytosol] + Losartan-N2-glucuronide / Losartan-M7 [cytosol]. Glucuronate transport in via proton symport Losartan-N2-glucuronide / Losartan-M7, periplasmatic, no gene assigned.
- Losartan [cytosol] -> Losartan [periplasm]. beta-glucuronidase reaction product export Losartan, periplasmatic, no gene assigned.
- Losartan [extracellular space] <-> Losartan [periplasm]. Losartan diffusion extracellular to periplasm, no gene assigned.
- Glycodeoxycholic Acid [extracellular space] <-> Glycodeoxycholic Acid [periplasm]. Glycodeoxycholic Acid diffusion extracellular to periplasm, no gene assigned.
- Maltohexaose [extracellular space] <-> Maltohexaose [periplasm]. Maltohexaose diffusion extracellular to periplasm, no gene assigned.
- ATP [cytosol] + H2O [cytosol] + Maltohexaose [periplasm] -> ADP [cytosol] + H+ [cytosol] + Maltohexaose [cytosol] + phosphate [cytosol]. maltohexaose transport via ABC system, periplasmatic, no gene assigned.
- maltotriose [extracellular space] <-> maltotriose [periplasm]. maltotriose diffusion extracellular to periplasm, no gene assigned.
- ATP [cytosol] + H2O [cytosol] + maltotriose [periplasm] -> ADP [cytosol] + H+ [cytosol] + maltotriose [cytosol] + phosphate [cytosol]. Maltotriose transport via ABC system, periplasmatic (EC 3.6.3), no gene assigned.
- Maltose [extracellular space] <-> Maltose [periplasm]. Maltose diffusion extracellular to periplasm, no gene assigned.
- ATP [cytosol] + H2O [cytosol] + Maltose [periplasm] -> ADP [cytosol] + H+ [cytosol] + Maltose [cytosol] + phosphate [cytosol]. maltose transport via ABC system, periplasmatic (EC 3.6.3.19), no gene assigned.
- Maltose [periplasm] + Phosphoenolpyruvate [cytosol] -> Maltose 6-phosphate [cytosol] + Pyruvate [cytosol]. maltose transport via PEP:Pyr PTS, periplasmatic, no gene assigned.
- L-malate [extracellular space] <-> L-malate [periplasm]. (S)-malate(2-) diffusion extracellular to periplasm, no gene assigned.
- 2 H+ [periplasm] + L-malate [periplasm] -> 2 H+ [cytosol] + L-malate [cytosol]. Malate transport via proton symport (2 H), periplasmatic, no gene assigned.
- H+ [periplasm] + L-malate [periplasm] <-> H+ [cytosol] + L-malate [cytosol]. L-malate reversible transport via proton symport, periplasmatic, no gene assigned.
- D-Mannose 6-phosphate [extracellular space] <-> D-Mannose 6-phosphate [periplasm]. D-Mannose 6-phosphate diffusion extracellular to periplasm, no gene assigned.
- D-Mannose 6-phosphate [periplasm] + 2 phosphate [cytosol] -> D-Mannose 6-phosphate [cytosol] + 2 phosphate [periplasm]. Mannose-6-phosphate transport via phosphate antiport, periplasmatic, no gene assigned.
- mannotriose (beta-1,4) [extracellular space] <-> mannotriose (beta-1,4) [periplasm]. mannotriose (beta-1,4) diffusion extracellular to periplasm, no gene assigned.
- ATP [cytosol] + H2O [cytosol] + mannotriose (beta-1,4) [periplasm] -> ADP [cytosol] + H+ [cytosol] + mannotriose (beta-1,4) [cytosol] + phosphate [cytosol]. mannotriose transport via ABC transporter, periplasmatic, no gene assigned.
- D-Mannose [extracellular space] <-> D-Mannose [periplasm]. D-Mannose diffusion extracellular to periplasm, no gene assigned.
- ATP [cytosol] + H2O [cytosol] + D-Mannose [periplasm] -> ADP [cytosol] + H+ [cytosol] + D-Mannose [cytosol] + phosphate [cytosol]. mannose transport via ABC transporter, periplasmatic, no gene assigned.
- D-Mannose [periplasm] + Phosphoenolpyruvate [cytosol] -> D-Mannose 6-phosphate [cytosol] + Pyruvate [cytosol]. D-mannose transport via PEP:Pyr PTS, periplasmatic, no gene assigned.
- Midazolam-Glucuronide [extracellular space] <-> Midazolam-Glucuronide [periplasm]. Midazolam-Glucuronide diffusion extracellular to periplasm, no gene assigned.
- H+ [periplasm] + Midazolam-Glucuronide [periplasm] -> H+ [cytosol] + Midazolam-Glucuronide [cytosol]. Glucuronate transport in via proton symport Midazolam-glucuronide, periplasmatic, no gene assigned.
- Midazolam Glucuronide [extracellular space] <-> Midazolam Glucuronide [periplasm]. Midazolam Glucuronide diffusion extracellular to periplasm, no gene assigned.
- H+ [periplasm] + Midazolam Glucuronide [periplasm] -> H+ [cytosol] + Midazolam Glucuronide [cytosol]. Glucuronate transport in via proton symport Midazolam Glucuronide, periplasmatic, no gene assigned.
- Midazolam [cytosol] -> Midazolam [periplasm]. beta-glucuronidase reaction product export Midazolam, periplasmatic, no gene assigned.
- Midazolam [extracellular space] <-> Midazolam [periplasm]. Midazolam diffusion extracellular to periplasm, no gene assigned.
- Melibiose [extracellular space] <-> Melibiose [periplasm]. Melibiose diffusion extracellular to periplasm, no gene assigned.
- H+ [periplasm] + Melibiose [periplasm] <-> H+ [cytosol] + Melibiose [cytosol]. Melibiose transport in via symport, reversible, periplasmatic, no gene assigned.
- methanol [extracellular space] <-> methanol [periplasm]. methanol diffusion extracellular to periplasm, no gene assigned.
- methanol [periplasm] <-> methanol [cytosol]. Methanol Diffusion, periplasmatic, no gene assigned.
- L-methionyl-L-alanine [extracellular space] <-> L-methionyl-L-alanine [periplasm]. L-methionyl-L-alanine diffusion extracellular to periplasm, no gene assigned.
- ATP [cytosol] + H2O [cytosol] + L-methionyl-L-alanine [periplasm] -> ADP [cytosol] + H+ [cytosol] + L-methionyl-L-alanine [cytosol] + phosphate [cytosol]. L-methionyl-L-alanine transport via ABC system, periplasmatic, no gene assigned.
- L-methionine-R-sulfoxide [extracellular space] <-> L-methionine-R-sulfoxide [periplasm]. L-methionine-R-sulfoxide diffusion extracellular to periplasm, no gene assigned.
- ATP [cytosol] + H2O [cytosol] + L-methionine-R-sulfoxide [periplasm] -> ADP [cytosol] + H+ [cytosol] + L-methionine-R-sulfoxide [cytosol] + phosphate [cytosol]. L-methionine R-oxide transport via ABC system, periplasmatic, no gene assigned.
- L-Methionine Sulfoxide [extracellular space] <-> L-Methionine Sulfoxide [periplasm]. L-Methionine Sulfoxide diffusion extracellular to periplasm, no gene assigned.
- ATP [cytosol] + H2O [cytosol] + L-Methionine Sulfoxide [periplasm] -> ADP [cytosol] + H+ [cytosol] + L-Methionine Sulfoxide [cytosol] + phosphate [cytosol]. L-methionine S-oxide transport via ABC system, periplasmatic, no gene assigned.
- D-Methionine [extracellular space] <-> D-Methionine [periplasm]. D-Methionine diffusion extracellular to periplasm, no gene assigned.
- ATP [cytosol] + H2O [cytosol] + D-Methionine [periplasm] -> ADP [cytosol] + H+ [cytosol] + D-Methionine [cytosol] + phosphate [cytosol]. D-methionine transport via ABC system, periplasmatic, no gene assigned.
- L-methionine [extracellular space] <-> L-methionine [periplasm]. L-methionine diffusion extracellular to periplasm, no gene assigned.
- magnesium [extracellular space] <-> magnesium [periplasm]. magnesium diffusion extracellular to periplasm, no gene assigned.
- ATP [cytosol] + H2O [cytosol] + magnesium [periplasm] -> ADP [cytosol] + H+ [cytosol] + magnesium [cytosol] + phosphate [cytosol]. magnesium transport via ABC system, periplasmatic, no gene assigned.
- magnesium [cytosol] <-> magnesium [periplasm]. magnesium transport in/out via permease (no H+), periplasmatic, no gene assigned.
- Misonidazole Glucuronide [extracellular space] <-> Misonidazole Glucuronide [periplasm]. Misonidazole Glucuronide diffusion extracellular to periplasm, no gene assigned.
- H+ [periplasm] + Misonidazole Glucuronide [periplasm] -> H+ [cytosol] + Misonidazole Glucuronide [cytosol]. Glucuronate transport in via proton symport Misonidazole Glucuronide, periplasmatic, no gene assigned.
- Misonidazole [cytosol] -> Misonidazole [periplasm]. beta-glucuronidase reaction product export Misonidazole, periplasmatic, no gene assigned.
- Misonidazole [extracellular space] <-> Misonidazole [periplasm]. Misonidazole diffusion extracellular to periplasm, no gene assigned.
- Menaquinone 8 [cytosol] <-> Menaquinone 8 [periplasm]. Menaquinone Secretion/ Uptake (Menaquinone 8), periplasmatic, no gene assigned.
- Menaquinone 8 [extracellular space] <-> Menaquinone 8 [periplasm]. Menaquinone 8 diffusion extracellular to periplasm, no gene assigned.
- Mn2+ [extracellular space] <-> Mn2+ [periplasm]. Mn2+ diffusion extracellular to periplasm, no gene assigned.

Subsystem: Transport, periplasmatic